Arabinogalactan biosynthesis - Mycobacterium - Rhodococcus sp. PAMC28707
KEGG pathway rhpc00572
Organism: Rhodococcus sp. PAMC28707 (Prokaryotes > Bacteria > Actinomycetota > Rhodococcus)
Projected from a reference pathway through KEGG orthologs, so not all of it need apply to this organism.
Only part of this genome's gene assignments is listed here.
Class: Metabolism > Glycan biosynthesis and metabolism

[Reactions]
* Decaprenol phosphate + UDP-N-acetyl-D-glucosamine => GlcNAc-pyrophosphoryldecaprenol. UDP-N-acetyl-D-glucosamine + Decaprenol phosphate <=> UMP + GlcNAc-pyrophosphoryldecaprenol (R12075, EC 2.7.8.35). Catalysed by UDP-GlcNAc:undecaprenyl-phosphate/decaprenyl-phosphate GlcNAc-1-phosphate transferase: E5720_15720.
